# Viral life cycle - HIV-1 - Pseudomonas aeruginosa MTB-1
KEGG pathway paem03250
Organism: Pseudomonas aeruginosa MTB-1 (Prokaryotes > Bacteria > other Gammaproteobacteria > Pseudomonas)
Genes are placed on KEGG's reference pathway by orthology. The organism may not use every step.
Class: Genetic Information Processing > Information processing in viruses

## Genes
* U769_08745: peptidyl-prolyl cis-trans isomerase [K03767; EC 5.2.1.8]
